One subsystem of akk_GCF_000020225.1 (Zhangjyfree/fast-mic-manuscript), a genome-scale metabolic model of an organism or community that the file does not name: 10 reactions and 8 genes.

1. (S)-malate:NAD+ oxidoreductase, EC 1.1.1.37
   NAD + L-Malate <-> H+ + NADH + Oxaloacetate  (cytosol)
   Genes: NC_010655_1_1437

2. 2-phospho-D-glycerate hydro-lyase (phosphoenolpyruvate-forming), EC 4.2.1.11
   2-Phospho-D-glycerate <-> H2O + Phosphoenolpyruvate  (cytosol)
   Genes: NC_010655_1_1186 or NC_010655_1_847

3. (S)-Malate:CoA ligase (ADP-forming), EC 6.2.1.9
   ATP + CoA + L-Malate -> Phosphate + ADP + Malyl-CoA  (cytosol)
   Genes: NC_010655_1_1721 and NC_010655_1_1722

4. D-Glycerate:NAD+ 2-oxidoreductase, EC 1.1.1.29
   NAD + Glycerate <-> H+ + NADH + Hydroxypyruvate  (cytosol)

5. 2-Phospho-D-glycerate 2,3-phosphomutase, EC 5.4.2.12
   2-Phospho-D-glycerate <-> 3-Phosphoglycerate  (cytosol)
   Genes: NC_010655_1_311 or NC_010655_1_776

6. 3-phospho-D-glycerate 1,2-phosphomutase, EC 5.4.2.11
   H+ + 1,3-Bisphospho-D-glycerate -> DPG  (cytosol)
   Genes: NC_010655_1_776

7. 2,3-bisphospho-D-glycerate 2-phosphohydrolase, EC 5.4.2.11
   H2O + DPG -> Phosphate + 2 H+ + 3-Phosphoglycerate  (cytosol)
   Genes: NC_010655_1_776

8. 3-Phospho-D-erythronate hydro-lyase, EC 4.2.1.11
   3-Phospho-D-erythronate <-> H2O + Phosphoenol-4-deoxy-3-tetrulosonate  (cytosol)
   Genes: NC_010655_1_1186 or NC_010655_1_847

9. 5,10-Methylenetetrahydrofolate:glycine hydroxymethyltransferase, EC 2.1.2.1
   H2O + Glycine + 5-10-Methylenetetrahydrofolate <-> L-Serine + Tetrahydrofolate  (cytosol)
   Genes: NC_010655_1_1633

10. 5,10-methylenetetrahydromethanopterin:glycine hydroxymethyltransferase, EC 2.1.2.1
   L-Serine + H4MPT -> H2O + Glycine + 5,10-Methylenetetrahydromethanopterin  (cytosol)
   Genes: NC_010655_1_1633 Closed in the default model.

Subsystem: formaldehyde assimilation I (serine pathway)